One subsystem of Path2Models BMID000000142058, a genome-scale metabolic model of Sulfolobus islandicus (strain HVE10/4): 3 reactions and 6 genes.
The model assigns no subsystems; reactions are grouped by the KEGG pathway of their KEGG reaction, so a group may be only a fragment of its pathway. Arrows are two-way because the pipeline did not curate directions.

1. R07763, EC 1.1.1.100
   H(+) + 3-Oxostearoyl-[acp] + NADPH <=> 3-Hydroxyoctadecanoyl-[acp] + NADP(+)  (intracellular)
   Genes: SIH_RS00420 [SiH_0087] or SIH_RS00490 [SiH_0101] or SIH_RS01455 [SiH_0297] or SIH_RS06355 [SiH_1194] or fabG [SiH_2193]

2. R07759, EC 1.1.1.-, 1.1.1.211, 1.1.1.330
   H(+) + 3-oxooctadecanoyl-CoA(4-) + NADPH <=> 3-hydroxyoctadecanoyl-CoA(4-) + NADP(+)  (intracellular)
   Genes: SIH_RS00420 [SiH_0087] or SIH_RS00490 [SiH_0101] or SIH_RS01455 [SiH_0297] or SIH_RS06355 [SiH_1194] or fabG [SiH_2193]

3. Palmitoyl-CoA hydrolase, EC 3.1.2.2, 3.1.2.22
   H2O + palmitoyl-CoA <=> H(+) + palmitate + CoA  (intracellular)
   Genes: SIH_RS11700 [SiH_2238]

Genes: SIH_RS00420, SIH_RS00490, SIH_RS01455, SIH_RS06355, fabG, SIH_RS11700

Subsystem: Biosynthesis of unsaturated fatty acids